Fructose and mannose metabolism in Rhodopseudomonas palustris (strain TIE-1)
Subsystem of Path2Models BMID000000140819, a genome-scale metabolic model of Rhodopseudomonas palustris (strain TIE-1). It holds 16 reactions and 21 genes.
The model assigns no subsystems; reactions are grouped by the KEGG pathway of their KEGG reaction, so a group may be only a fragment of its pathway. Arrows are two-way because the pipeline did not curate directions.

- D-fructofuranose 1,6-bisphosphate(4-) <-> D-glyceraldehyde 3-phosphate + glycerone phosphate in the intracellular. D-fructose-1,6-bisphosphate D-glyceraldehyde-3-phosphate-lyase (glycerone-phosphate-forming) (EC 4.1.2.13), encoded by Rpal_1010 or Rpal_5123 or MetaCyc_GHPC_1023_MONOMER or MetaCyc_GHPC_5176_MONOMER.
- glycerone phosphate <-> D-glyceraldehyde 3-phosphate in the intracellular. D-glyceraldehyde-3-phosphate aldose-ketose-isomerase (EC 5.3.1.1), encoded by Rpal_3233 or MetaCyc_GHPC_3262_MONOMER.
- D-glyceraldehyde + glycerone phosphate <-> D-fructofuranose 1-phosphate(2-) in the intracellular. D-Fructose 1-phosphate D-glyceraldehyde-3-phosphate-lyase (EC 4.1.2.13), encoded by Rpal_1010 or Rpal_5123 or MetaCyc_GHPC_1023_MONOMER or MetaCyc_GHPC_5176_MONOMER.
- H(+) + D-fructofuranose 1,6-bisphosphate(4-) + ADP <-> ATP + D-fructofuranose 1-phosphate(2-) in the intracellular. ATP:D-fructose-1-phosphate 6-phosphotransferase (EC 2.7.1.56), encoded by MetaCyc_GHPC_388_MONOMER.
- (S)-lactaldehyde + glycerone phosphate <-> L-fuculose 1-phosphate(2-) in the intracellular. L-Fuculose-1-phosphate lactaldehyde-lyase (EC 4.1.2.17), encoded by Rpal_5136 or MetaCyc_GHPC_5189_MONOMER.
- H(+) + D-fructofuranose 1,6-bisphosphate(4-) + ADP <-> ATP + beta-D-fructofuranose 6-phosphate(2-) in the intracellular. ATP:D-fructose-6-phosphate 1-phosphotransferase (EC 2.7.1.11), encoded by Rpal_0383 or Rpal_2784 or Rpal_5126.
- H2O + D-fructofuranose 1,6-bisphosphate(4-) <-> beta-D-fructofuranose 6-phosphate(2-) + phosphate in the intracellular. D-Fructose-1,6-bisphosphate 1-phosphohydrolase (EC 3.1.3.11), encoded by Rpal_2784 or Rpal_5126 or Rpal_0383 or MetaCyc_GHPC_2807_MONOMER or MetaCyc_GHPC_5179_MONOMER.
- beta-D-fructofuranose 6-phosphate(2-) <-> D-mannopyranose 6-phosphate(2-) in the intracellular. D-mannose-6-phosphate aldose-ketose-isomerase (EC 5.3.1.8), encoded by Rpal_3745.
- 2 H(+) + D-mannopyranose 6-phosphate(2-) + Protein histidine <-> D-mannopyranose + Protein N(pi)-phospho-L-histidine in the intracellular. Protein-N(pai)-phosphohistidine:sugar N(pai)-phosphotransferase (EC 2.7.1.69), encoded by Rpal_0358.
- H(+) + D-mannopyranose 6-phosphate(2-) + ADP <-> D-mannopyranose + ATP in the intracellular. ATP:D-mannose 6-phosphotransferase (EC 2.7.1.1, 2.7.1.7), encoded by Rpal_0358.
- alpha-D-mannose 1-phosphate(2-) <-> D-mannopyranose 6-phosphate(2-) in the intracellular. D-mannose 6-phosphate 1,6-phosphomutase (EC 5.4.2.8), encoded by Rpal_3744.
- H(+) + D-fructofuranose 1,6-bisphosphate(4-) + phosphate <-> diphosphate(3-) + beta-D-fructofuranose 6-phosphate(2-) in the intracellular. diphosphate:D-fructose-6-phosphate 1-phosphotransferase (EC 2.7.1.90), encoded by Rpal_0383 or Rpal_2784 or Rpal_5126.
- H(+) + GTP + alpha-D-mannose 1-phosphate(2-) <-> diphosphate(3-) + GDP-alpha-D-mannose in the intracellular. GTP:alpha-D-mannose-1-phosphate guanylyltransferase (EC 2.7.7.13), encoded by Rpal_3745 or Rpal_4442.
- H2O + GDP-4-dehydro-6-deoxy-alpha-D-mannose(2-) <-> GDP-alpha-D-mannose in the intracellular. GDP-mannose 4,6-hydro-lyase (GDP-4-dehydro-6-deoxy-D-mannose-forming) (EC 4.2.1.47), encoded by Rpal_4472 or MetaCyc_GHPC_4515_MONOMER.
- H(+) + GDP-alpha-D-mannose + phosphate <-> H(+) + GDP(2-) + alpha-D-mannose 1-phosphate(2-) in the intracellular. GDP:D-mannose-1-phosphate guanylyltransferase (EC 2.7.7.22), encoded by Rpal_3745 or Rpal_4442 or MetaCyc_GHPC_3782_MONOMER.
- L-rhamnofuranose <-> L-rhamnopyranose in the intracellular. R02438, no gene assigned.